One subsystem of EMBL GEMs Clostridium pasteurianum DSM 525 ATCC 6013, a genome-scale metabolic model of Clostridium pasteurianum DSM 525 ATCC 6013: 3 reactions and 3 genes.
The model file names no subsystems; reactions are grouped by the subsystem or pathway that their identifiers have in BiGG, VMH, KEGG or MetaCyc, so a group may be only a fragment of its pathway.

- D-Fructose 1-phosphate ⇌ Dihydroxyacetone phosphate + D-Glyceraldehyde in the cytosol. D Fructose 1 phosphate D glyceraldehyde 3 phosphate lyase (EC 4.1.2.13), encoded by AQ983_RS05295 [WP_003444541_1].
- GTP + H+ + D-Mannose 1-phosphate → GDP-D-mannose + Diphosphate in the cytosol. Mannose 1 phosphate guanylyltransferase (EC 2.7.7.13), encoded by AQ983_RS00885 [WP_003440467_1].
- NAD+ + D-Sorbitol → D-Fructose + H+ + NADH in the cytosol. D sorbitol dehydrogenase  D fructose producing (EC 1.1.1.15), encoded by AQ983_RS09210 [WP_003444157_1].

Genes: AQ983_RS05295, AQ983_RS00885, AQ983_RS09210

Subsystem: Fructose and mannose metabolism